# Cardiolipin Biosynthesis CL(a-13:0/i-19:0/i-19:0/i-16:0)[rac] (SMP0524182)

Organism: Mus musculus
Category: Metabolite Pathway / Metabolic

## Summary
Cardiolipin (CL) is an important component of the inner mitochondrial membrane where it constitutes about 20% of the total lipid composition. It is essential for the optimal function of numerous enzymes that are involved in mitochondrial energy metabolism (Wikipedia). Cardiolipin biosynthesis occurs mainly in the mitochondria, but there also exists an alternative synthesis route for CDP-diacylglycerol that takes place in the endoplasmic reticulum. This second route may supplement this pathway. All membrane-localized enzymes are coloured dark green in the image. First, dihydroxyacetone phosphate (or glycerone phosphate) from glycolysis is used by the cytosolic enzyme glycerol-3-phosphate dehydrogenase [NAD(+)] to synthesize sn-glycerol 3-phosphate. Second, the mitochondrial outer membrane enzyme glycerol-3-phosphate acyltransferase esterifies an acyl-group to the sn-1 position of sn-glycerol 3-phosphate to form 1-acyl-sn-glycerol 3-phosphate (lysophosphatidic acid or LPA). Third, the enzyme 1-acyl-sn-glycerol-3-phosphate acyltransferase converts LPA into phosphatidic acid (PA or 1,2-diacyl-sn-glycerol 3-phosphate) by esterifying an acyl-group to the sn-2 position of the glycerol backbone. PA is then transferred to the inner mitochondrial membrane to continue cardiolipin synthesis. Fourth, magnesium-dependent phosphatidate cytidylyltransferase catalyzes the conversion of PA into CDP-diacylglycerol. Fifth, CDP-diacylglycerol--glycerol-3-phosphate 3-phosphatidyltransferase synthesizes phosphatidylglycerophosphate (PGP). Sixth, phosphatidylglycerophosphatase and protein-tyrosine phosphatase dephosphorylates PGP to form phosphatidylglycerol (PG). Last, cardiolipin synthase catalyzes the synthesis of cardiolipin by transferring a phosphatidyl group from a second CDP-diacylglycerol to PG. It requires a divalent metal cation cofactor.

## References
PMID 3027100, PMID 3755721, PMID 3015943, PMID 1721057, PMID 16682971, PMID 16141072